Aminoacyl-tRNA biosynthesis in Homo sapiens
Subsystem of ecModel_batch (SysBioChalmers/EnzymeConstrained_humanModels), a genome-scale metabolic model of Homo sapiens. It holds 20 reactions and 20 genes.

- ATP [cytosol] + tRNA(tyr) [cytosol] + tyrosine [cytosol] + 3.6075e-05 prot_P54577 [extracellular] -> AMP [cytosol] + L-tyrosyl-tRNA(tyr) [cytosol] + PPi [cytosol]. (No1), encoded by YARS1.
- alanine [cytosol] + ATP [cytosol] + tRNA(ala) [cytosol] + 2.3148e-06 prot_P49588 [extracellular] -> AMP [cytosol] + L-alanyl-tRNA(ala) [cytosol] + PPi [cytosol]. (No1), encoded by AARS1.
- arginine [cytosol] + ATP [cytosol] + tRNA(arg) [cytosol] + 1.7921e-05 prot_P54136 [extracellular] -> AMP [cytosol] + L-arginyl-tRNA(arg) [cytosol] + PPi [cytosol]. (No1), encoded by RARS1.
- asparagine [cytosol] + ATP [cytosol] + tRNA(asn) [cytosol] + 2.7503e-05 prot_O43776 [extracellular] -> AMP [cytosol] + L-asparaginyl-tRNA(asn) [cytosol] + PPi [cytosol]. (No1), encoded by NARS1.
- aspartate [cytosol] + ATP [cytosol] + tRNA(asp) [cytosol] + 4.1459e-05 prot_P14868 [extracellular] -> AMP [cytosol] + L-aspartyl-tRNA(asp) [cytosol] + PPi [cytosol]. (No1), encoded by DARS1.
- ATP [cytosol] + cysteine [cytosol] + tRNA(cys) [cytosol] + 1.9562e-06 prot_P49589 [extracellular] -> AMP [cytosol] + L-cysteinyl-tRNA(cys) [cytosol] + PPi [cytosol]. (No1), encoded by CARS1.
- ATP [cytosol] + glutamine [cytosol] + tRNA(gln) [cytosol] + 9.9206e-05 prot_P47897 [extracellular] -> AMP [cytosol] + L-glutaminyl-tRNA(gln) [cytosol] + PPi [cytosol]. (No1), encoded by QARS1.
- ATP [cytosol] + glutamate [cytosol] + tRNA(glu) [cytosol] + 3.4294e-06 prot_P07814 [extracellular] -> AMP [cytosol] + L-glutamyl-tRNA(glu) [cytosol] + PPi [cytosol]. (No1), encoded by EPRS1.
- ATP [cytosol] + glycine [cytosol] + tRNA(gly) [cytosol] + 1.6693e-05 prot_P41250 [extracellular] -> AMP [cytosol] + glycyl-tRNA(gly) [cytosol] + PPi [cytosol]. (No1), encoded by GARS1.
- ATP [cytosol] + histidine [cytosol] + tRNA(his) [cytosol] + 6.9444e-06 prot_P12081 [extracellular] -> AMP [cytosol] + L-histidyl-tRNA(his) [cytosol] + PPi [cytosol]. (No1), encoded by HARS1.
- ATP [cytosol] + isoleucine [cytosol] + tRNA(ile) [cytosol] + 2.6709e-06 prot_P41252 [extracellular] -> AMP [cytosol] + L-isoleucyl-tRNA(ile) [cytosol] + PPi [cytosol]. (No1), encoded by IARS1.
- ATP [cytosol] + leucine [cytosol] + tRNA(leu) [cytosol] + 0.00034722 prot_Q9P2J5 [extracellular] -> AMP [cytosol] + L-leucyl-tRNA(leu) [cytosol] + PPi [cytosol]. (No1), encoded by LARS1.
- ATP [cytosol] + lysine [cytosol] + tRNA(lys) [cytosol] + 6.4901e-06 prot_Q15046 [extracellular] -> AMP [cytosol] + L-lysyl-tRNA(lys) [cytosol] + PPi [cytosol]. (No1), encoded by KARS1.
- ATP [cytosol] + methionine [cytosol] + tRNA(met) [cytosol] + 0.0084175 prot_P56192 [extracellular] -> AMP [cytosol] + L-methionyl-tRNA(met) [cytosol] + PPi [cytosol]. (No1), encoded by MARS1.
- ATP [cytosol] + phenylalanine [cytosol] + tRNA(phe) [cytosol] + 9.5785e-05 prot_Q9NSD9 [extracellular] + 9.5785e-05 prot_Q9Y285 [extracellular] -> AMP [cytosol] + L-phenylalanyl-tRNA(phe) [cytosol] + PPi [cytosol]. (No1), encoded by FARSB and FARSA.
- ATP [cytosol] + proline [cytosol] + tRNA(pro) [cytosol] + 3.4294e-06 prot_P07814 [extracellular] -> AMP [cytosol] + L-prolyl-tRNA(pro) [cytosol] + PPi [cytosol]. (No1), encoded by EPRS1.
- ATP [cytosol] + serine [cytosol] + tRNA(ser) [cytosol] + 7.1225e-05 prot_P49591 [extracellular] -> AMP [cytosol] + L-seryl-tRNA(ser) [cytosol] + PPi [cytosol]. (No1), encoded by SARS1.
- ATP [cytosol] + threonine [cytosol] + tRNA(thr) [cytosol] + 3.0864e-06 prot_P26639 [extracellular] -> AMP [cytosol] + L-threonyl-tRNA(thr) [cytosol] + PPi [cytosol]. (No1), encoded by TARS1.
- ATP [cytosol] + tRNA(trp) [cytosol] + tryptophan [cytosol] + 0.00019841 prot_P23381 [extracellular] -> AMP [cytosol] + L-tryptophanyl-tRNA(trp) [cytosol] + PPi [cytosol]. (No1), encoded by WARS1.
- ATP [cytosol] + tRNA(val) [cytosol] + valine [cytosol] + 5.5556e-06 prot_P26640 [extracellular] -> AMP [cytosol] + L-valyl-tRNA(val) [cytosol] + PPi [cytosol]. (No1), encoded by VARS1.

Genes: YARS1, AARS1, RARS1, NARS1, DARS1, CARS1, QARS1, EPRS1, GARS1, HARS1, IARS1, LARS1, KARS1, MARS1, FARSB, FARSA, SARS1, TARS1, WARS1, VARS1